# De Novo Triacylglycerol Biosynthesis TG(i-21:0/15:0/17:0) (SMP0104020, PW105060)

Organism: Mus musculus
Category: Metabolic

## Reactions
1. NADH + Dihydroxyacetone phosphate + Hydrogen Ion => NAD + Glycerol 3-phosphate; enzyme: Glycerol-3-phosphate dehydrogenase [NAD(+)], cytoplasmic (Gpd1)
2. Isoheneicosanoyl-CoA + Glycerol 3-phosphate => Coenzyme A + LPA(i-21:0/0:0); enzyme: Glycerol-3-phosphate acyltransferase 1, mitochondrial (Gpam)
3. Transport: LPA(i-21:0/0:0) [Mitochondrial Outer Membrane] => LPA(i-21:0/0:0) [Endoplasmic Reticulum Membrane]
4. LPA(i-21:0/0:0) + Pentadecanoyl-CoA => Coenzyme A + PA(i-21:0/15:0); enzyme: 1-acyl-sn-glycerol-3-phosphate acyltransferase beta (Agpat2)
5. Water + PA(i-21:0/15:0) => DG(i-21:0/15:0/0:0) + Phosphate; enzyme: Phosphatidate phosphatase LPIN1 (Lpin1)
6. Heptadecanoyl-CoA + DG(i-21:0/15:0/0:0) => Coenzyme A + TG(i-21:0/15:0/17:0); enzyme: Diacylglycerol O-acyltransferase 1 (Dgat1)

## Linked pathways
Glycolysis via Dihydroxyacetone phosphate

## Proteins
Diacylglycerol O-acyltransferase 1 (Dgat1, Q9Z2A7); Glycerol-3-phosphate acyltransferase 1, mitochondrial (Gpam, Q61586); Phosphatidate phosphatase LPIN1 (Lpin1, Q91ZP3); 1-acyl-sn-glycerol-3-phosphate acyltransferase beta (Agpat2, Q8K3K7); Glycerol-3-phosphate dehydrogenase [NAD(+)], cytoplasmic (Gpd1, P13707)

## Metabolites
Coenzyme A; DG(i-21:0/15:0/0:0); Dihydroxyacetone phosphate; Glycerol 3-phosphate; Heptadecanoyl-CoA; Hydrogen Ion; Isoheneicosanoyl-CoA; LPA(i-21:0/0:0); NAD; NADH; PA(i-21:0/15:0); Pentadecanoyl-CoA; Phosphate; TG(i-21:0/15:0/17:0); Water

## Description
A triglyceride (TG, triacylglycerol, TAG, or triacylglyceride) is an ester derived from glycerol and three fatty acids. Triglycerides are the main constituents of body fat in humans and other animals, as well as vegetable fat. They are also present in the blood to enable the bidirectional transference of adipose fat and blood glucose from the liver, and are a major component of human skin oils (Wikipedia). De novo biosynthesis of triglycerides is also known as the phosphatidic acid pathway, and it is mainly associated with the liver and adipose tissue. All membrane-localized enzymes are coloured dark green in the image. First, dihydroxyacetone phosphate (or glycerone phosphate) from glycolysis is used by the cytosolic enzyme glycerol-3-phosphate dehydrogenase [NAD(+)] to synthesize sn-glycerol 3-phosphate. Second, the mitochondrial outer membrane enzyme glycerol-3-phosphate acyltransferase esterifies an acyl-group to the sn-1 position of sn-glycerol 3-phosphate to form 1-acyl-sn-glycerol 3-phosphate (lysophosphatidic acid or LPA). The next three steps are localized to the endoplasmic reticulum membrane. The enzyme 1-acyl-sn-glycerol-3-phosphate acyltransferase converts LPA into phosphatidic acid (1,2-diacyl-sn-glycerol 3-phosphate) by esterifying an acyl-group to the sn-2 position of the glycerol backbone. Next, magnesium-dependent phosphatidate phosphatase catalyzes the conversion of phosphatidic acid into diacylglycerol. Last, the enzyme diacylglycerol O-acyltransferase synthesizes triacylglycerol from diacylglycerol and a fatty acyl-CoA.